Transport in Saccharomyces cerevisiae S288C (part 6 of 6)
Subsystem of iSce926_M11 (Fxe/biomodels), a genome-scale metabolic model of Saccharomyces cerevisiae S288C. It holds 1081 reactions and 220 genes.
The model file names no subsystems; reactions are grouped by the subsystem or pathway that their identifiers have in BiGG, VMH, KEGG or MetaCyc, so a group may be only a fragment of its pathway.

- phosphatidylethanolamine (1-16:0, 2-16:1) [k] ⇌ phosphatidylethanolamine (1-16:0, 2-16:1) [compartment l]. phosphatidylethanolamine (1-16:0, 2-16:1) transport, ER membrane-lipid particle, no gene assigned.
- phosphatidylethanolamine (1-16:0, 2-16:1) [Golgi membrane] [compartment h] ⇌ phosphatidylethanolamine (1-16:0, 2-16:1) [k]. phosphatidylethanolamine (1-16:0, 2-16:1) transport, Golgi membrane-ER membrane, no gene assigned.
- phosphatidylethanolamine (1-16:0, 2-16:1) [z] ⇌ phosphatidylethanolamine (1-16:0, 2-16:1) [k]. phosphatidylethanolamine (1-16:0, 2-16:1) transport, vacuolar membrane-ER membrane, no gene assigned.
- phosphatidylethanolamine (1-16:0, 2-16:1) [k] ⇌ phosphatidylethanolamine (1-16:0, 2-16:1) [o]. phosphatidylethanolamine (1-16:0, 2-16:1) transport, ER membrane-cell envelope, no gene assigned.
- phosphatidylethanolamine (1-16:1, 2-16:1) [compartment w] ⇌ phosphatidylethanolamine (1-16:1, 2-16:1) [k]. phosphatidylethanolamine (1-16:1, 2-16:1) transport, mitochondrial membrane-ER membrane, no gene assigned.
- phosphatidylethanolamine (1-16:1, 2-16:1) [k] ⇌ phosphatidylethanolamine (1-16:1, 2-16:1) [compartment l]. phosphatidylethanolamine (1-16:1, 2-16:1) transport, ER membrane-lipid particle, no gene assigned.
- phosphatidylethanolamine (1-16:1, 2-16:1) [Golgi membrane] [compartment h] ⇌ phosphatidylethanolamine (1-16:1, 2-16:1) [k]. phosphatidylethanolamine (1-16:1, 2-16:1) transport, Golgi membrane-ER membrane, no gene assigned.
- phosphatidylethanolamine (1-16:1, 2-16:1) [z] ⇌ phosphatidylethanolamine (1-16:1, 2-16:1) [k]. phosphatidylethanolamine (1-16:1, 2-16:1) transport, vacuolar membrane-ER membrane, no gene assigned.
- phosphatidylethanolamine (1-16:1, 2-16:1) [k] ⇌ phosphatidylethanolamine (1-16:1, 2-16:1) [o]. phosphatidylethanolamine (1-16:1, 2-16:1) transport, ER membrane-cell envelope, no gene assigned.
- phosphatidylethanolamine (1-18:0, 2-16:1) [compartment w] ⇌ phosphatidylethanolamine (1-18:0, 2-16:1) [k]. phosphatidylethanolamine (1-18:0, 2-16:1) transport, mitochondrial membrane-ER membrane, no gene assigned.
- phosphatidylethanolamine (1-18:0, 2-16:1) [k] ⇌ phosphatidylethanolamine (1-18:0, 2-16:1) [compartment l]. phosphatidylethanolamine (1-18:0, 2-16:1) transport, ER membrane-lipid particle, no gene assigned.
- phosphatidylethanolamine (1-18:0, 2-16:1) [Golgi membrane] [compartment h] ⇌ phosphatidylethanolamine (1-18:0, 2-16:1) [k]. phosphatidylethanolamine (1-18:0, 2-16:1) transport, Golgi membrane-ER membrane, no gene assigned.
- phosphatidylethanolamine (1-18:0, 2-16:1) [z] ⇌ phosphatidylethanolamine (1-18:0, 2-16:1) [k]. phosphatidylethanolamine (1-18:0, 2-16:1) transport, vacuolar membrane-ER membrane, no gene assigned.
- phosphatidylethanolamine (1-18:0, 2-16:1) [k] ⇌ phosphatidylethanolamine (1-18:0, 2-16:1) [o]. phosphatidylethanolamine (1-18:0, 2-16:1) transport, ER membrane-cell envelope, no gene assigned.
- phosphatidylethanolamine (1-18:1, 2-16:1) [compartment w] ⇌ phosphatidylethanolamine (1-18:1, 2-16:1) [k]. phosphatidylethanolamine (1-18:1, 2-16:1) transport, mitochondrial membrane-ER membrane, no gene assigned.
- phosphatidylethanolamine (1-18:1, 2-16:1) [k] ⇌ phosphatidylethanolamine (1-18:1, 2-16:1) [compartment l]. phosphatidylethanolamine (1-18:1, 2-16:1) transport, ER membrane-lipid particle, no gene assigned.
- phosphatidylethanolamine (1-18:1, 2-16:1) [Golgi membrane] [compartment h] ⇌ phosphatidylethanolamine (1-18:1, 2-16:1) [k]. phosphatidylethanolamine (1-18:1, 2-16:1) transport, Golgi membrane-ER membrane, no gene assigned.
- phosphatidylethanolamine (1-18:1, 2-16:1) [z] ⇌ phosphatidylethanolamine (1-18:1, 2-16:1) [k]. phosphatidylethanolamine (1-18:1, 2-16:1) transport, vacuolar membrane-ER membrane, no gene assigned.
- phosphatidylethanolamine (1-18:1, 2-16:1) [k] ⇌ phosphatidylethanolamine (1-18:1, 2-16:1) [o]. phosphatidylethanolamine (1-18:1, 2-16:1) transport, ER membrane-cell envelope, no gene assigned.
- phosphatidylethanolamine (1-16:0, 2-18:1) [compartment w] ⇌ phosphatidylethanolamine (1-16:0, 2-18:1) [k]. phosphatidylethanolamine (1-16:0, 2-18:1) transport, mitochondrial membrane-ER membrane, no gene assigned.
- phosphatidylethanolamine (1-16:0, 2-18:1) [k] ⇌ phosphatidylethanolamine (1-16:0, 2-18:1) [compartment l]. phosphatidylethanolamine (1-16:0, 2-18:1) transport, ER membrane-lipid particle, no gene assigned.
- phosphatidylethanolamine (1-16:0, 2-18:1) [Golgi membrane] [compartment h] ⇌ phosphatidylethanolamine (1-16:0, 2-18:1) [k]. phosphatidylethanolamine (1-16:0, 2-18:1) transport, Golgi membrane-ER membrane, no gene assigned.
- phosphatidylethanolamine (1-16:0, 2-18:1) [z] ⇌ phosphatidylethanolamine (1-16:0, 2-18:1) [k]. phosphatidylethanolamine (1-16:0, 2-18:1) transport, vacuolar membrane-ER membrane, no gene assigned.
- phosphatidylethanolamine (1-16:0, 2-18:1) [k] ⇌ phosphatidylethanolamine (1-16:0, 2-18:1) [o]. phosphatidylethanolamine (1-16:0, 2-18:1) transport, ER membrane-cell envelope, no gene assigned.
- phosphatidylethanolamine (1-16:1, 2-18:1) [compartment w] ⇌ phosphatidylethanolamine (1-16:1, 2-18:1) [k]. phosphatidylethanolamine (1-16:1, 2-18:1) transport, mitochondrial membrane-ER membrane, no gene assigned.
- phosphatidylethanolamine (1-16:1, 2-18:1) [k] ⇌ phosphatidylethanolamine (1-16:1, 2-18:1) [compartment l]. phosphatidylethanolamine (1-16:1, 2-18:1) transport, ER membrane-lipid particle, no gene assigned.
- phosphatidylethanolamine (1-16:1, 2-18:1) [Golgi membrane] [compartment h] ⇌ phosphatidylethanolamine (1-16:1, 2-18:1) [k]. phosphatidylethanolamine (1-16:1, 2-18:1) transport, Golgi membrane-ER membrane, no gene assigned.
- phosphatidylethanolamine (1-16:1, 2-18:1) [z] ⇌ phosphatidylethanolamine (1-16:1, 2-18:1) [k]. phosphatidylethanolamine (1-16:1, 2-18:1) transport, vacuolar membrane-ER membrane, no gene assigned.
- phosphatidylethanolamine (1-16:1, 2-18:1) [k] ⇌ phosphatidylethanolamine (1-16:1, 2-18:1) [o]. phosphatidylethanolamine (1-16:1, 2-18:1) transport, ER membrane-cell envelope, no gene assigned.
- phosphatidylethanolamine (1-18:0, 2-18:1) [compartment w] ⇌ phosphatidylethanolamine (1-18:0, 2-18:1) [k]. phosphatidylethanolamine (1-18:0, 2-18:1) transport, mitochondrial membrane-ER membrane, no gene assigned.
- phosphatidylethanolamine (1-18:0, 2-18:1) [k] ⇌ phosphatidylethanolamine (1-18:0, 2-18:1) [compartment l]. phosphatidylethanolamine (1-18:0, 2-18:1) transport, ER membrane-lipid particle, no gene assigned.
- phosphatidylethanolamine (1-18:0, 2-18:1) [Golgi membrane] [compartment h] ⇌ phosphatidylethanolamine (1-18:0, 2-18:1) [k]. phosphatidylethanolamine (1-18:0, 2-18:1) transport, Golgi membrane-ER membrane, no gene assigned.
- phosphatidylethanolamine (1-18:0, 2-18:1) [z] ⇌ phosphatidylethanolamine (1-18:0, 2-18:1) [k]. phosphatidylethanolamine (1-18:0, 2-18:1) transport, vacuolar membrane-ER membrane, no gene assigned.
- phosphatidylethanolamine (1-18:0, 2-18:1) [k] ⇌ phosphatidylethanolamine (1-18:0, 2-18:1) [o]. phosphatidylethanolamine (1-18:0, 2-18:1) transport, ER membrane-cell envelope, no gene assigned.
- phosphatidylethanolamine (1-18:1, 2-18:1) [compartment w] ⇌ phosphatidylethanolamine (1-18:1, 2-18:1) [k]. phosphatidylethanolamine (1-18:1, 2-18:1) transport, mitochondrial membrane-ER membrane, no gene assigned.
- phosphatidylethanolamine (1-18:1, 2-18:1) [k] ⇌ phosphatidylethanolamine (1-18:1, 2-18:1) [compartment l]. phosphatidylethanolamine (1-18:1, 2-18:1) transport, ER membrane-lipid particle, no gene assigned.
- phosphatidylethanolamine (1-18:1, 2-18:1) [Golgi membrane] [compartment h] ⇌ phosphatidylethanolamine (1-18:1, 2-18:1) [k]. phosphatidylethanolamine (1-18:1, 2-18:1) transport, Golgi membrane-ER membrane, no gene assigned.
- phosphatidylethanolamine (1-18:1, 2-18:1) [z] ⇌ phosphatidylethanolamine (1-18:1, 2-18:1) [k]. phosphatidylethanolamine (1-18:1, 2-18:1) transport, vacuolar membrane-ER membrane, no gene assigned.
- phosphatidylethanolamine (1-18:1, 2-18:1) [k] ⇌ phosphatidylethanolamine (1-18:1, 2-18:1) [o]. phosphatidylethanolamine (1-18:1, 2-18:1) transport, ER membrane-cell envelope, no gene assigned.
- phosphatidylcholine (1-16:0, 2-16:1) [k] ⇌ phosphatidylcholine (1-16:0, 2-16:1) [compartment w]. phosphatidylcholine (1-16:0, 2-16:1) transport, ER membrane-mitochondrial membrane, no gene assigned.
- phosphatidylcholine (1-16:1, 2-16:1) [k] ⇌ phosphatidylcholine (1-16:1, 2-16:1) [compartment w]. phosphatidylcholine (1-16:1, 2-16:1) transport, ER membrane-mitochondrial membrane, no gene assigned.
- phosphatidylcholine (1-18:0, 2-16:1) [k] ⇌ phosphatidylcholine (1-18:0, 2-16:1) [compartment w]. phosphatidylcholine (1-18:0, 2-16:1) transport, ER membrane-mitochondrial membrane, no gene assigned.
- phosphatidylcholine (1-18:1, 2-16:1) [k] ⇌ phosphatidylcholine (1-18:1, 2-16:1) [compartment w]. phosphatidylcholine (1-18:1, 2-16:1) transport, ER membrane-mitochondrial membrane, no gene assigned.
- phosphatidylcholine (1-16:0, 2-18:1) [k] ⇌ phosphatidylcholine (1-16:0, 2-18:1) [compartment w]. phosphatidylcholine (1-16:0, 2-18:1) transport, ER membrane-mitochondrial membrane, no gene assigned.
- phosphatidylcholine (1-16:1, 2-18:1) [k] ⇌ phosphatidylcholine (1-16:1, 2-18:1) [compartment w]. phosphatidylcholine (1-16:1, 2-18:1) transport, ER membrane-mitochondrial membrane, no gene assigned.
- phosphatidylcholine (1-18:0, 2-18:1) [k] ⇌ phosphatidylcholine (1-18:0, 2-18:1) [compartment w]. phosphatidylcholine (1-18:0, 2-18:1) transport, ER membrane-mitochondrial membrane, no gene assigned.
- phosphatidylcholine (1-18:1, 2-18:1) [k] ⇌ phosphatidylcholine (1-18:1, 2-18:1) [compartment w]. phosphatidylcholine (1-18:1, 2-18:1) transport, ER membrane-mitochondrial membrane, no gene assigned.
- phosphatidyl-L-serine (1-16:0, 2-16:1) [k] ⇌ phosphatidyl-L-serine (1-16:0, 2-16:1) [Golgi membrane] [compartment h]. phosphatidyl-L-serine (1-16:0, 2-16:1) transport, ER membrane-Golgi membrane, no gene assigned.
- phosphatidyl-L-serine (1-16:1, 2-16:1) [k] ⇌ phosphatidyl-L-serine (1-16:1, 2-16:1) [Golgi membrane] [compartment h]. phosphatidyl-L-serine (1-16:1, 2-16:1) transport, ER membrane-Golgi membrane, no gene assigned.
- phosphatidyl-L-serine (1-18:0, 2-16:1) [k] ⇌ phosphatidyl-L-serine (1-18:0, 2-16:1) [Golgi membrane] [compartment h]. phosphatidyl-L-serine (1-18:0, 2-16:1) transport, ER membrane-Golgi membrane, no gene assigned.
- phosphatidyl-L-serine (1-18:1, 2-16:1) [k] ⇌ phosphatidyl-L-serine (1-18:1, 2-16:1) [Golgi membrane] [compartment h]. phosphatidyl-L-serine (1-18:1, 2-16:1) transport, ER membrane-Golgi membrane, no gene assigned.
- phosphatidyl-L-serine (1-16:0, 2-18:1) [k] ⇌ phosphatidyl-L-serine (1-16:0, 2-18:1) [Golgi membrane] [compartment h]. phosphatidyl-L-serine (1-16:0, 2-18:1) transport, ER membrane-Golgi membrane, no gene assigned.
- phosphatidyl-L-serine (1-16:1, 2-18:1) [k] ⇌ phosphatidyl-L-serine (1-16:1, 2-18:1) [Golgi membrane] [compartment h]. phosphatidyl-L-serine (1-16:1, 2-18:1) transport, ER membrane-Golgi membrane, no gene assigned.
- phosphatidyl-L-serine (1-18:0, 2-18:1) [k] ⇌ phosphatidyl-L-serine (1-18:0, 2-18:1) [Golgi membrane] [compartment h]. phosphatidyl-L-serine (1-18:0, 2-18:1) transport, ER membrane-Golgi membrane, no gene assigned.
- phosphatidyl-L-serine (1-18:1, 2-18:1) [k] ⇌ phosphatidyl-L-serine (1-18:1, 2-18:1) [Golgi membrane] [compartment h]. phosphatidyl-L-serine (1-18:1, 2-18:1) transport, ER membrane-Golgi membrane, no gene assigned.
- phosphatidyl-L-serine (1-16:0, 2-16:1) [k] ⇌ phosphatidyl-L-serine (1-16:0, 2-16:1) [z]. phosphatidyl-L-serine (1-16:0, 2-16:1) transport, ER membrane-vacuolar membrane, no gene assigned.
- phosphatidyl-L-serine (1-16:1, 2-16:1) [k] ⇌ phosphatidyl-L-serine (1-16:1, 2-16:1) [z]. phosphatidyl-L-serine (1-16:1, 2-16:1) transport, ER membrane-vacuolar membrane, no gene assigned.
- phosphatidyl-L-serine (1-18:0, 2-16:1) [k] ⇌ phosphatidyl-L-serine (1-18:0, 2-16:1) [z]. phosphatidyl-L-serine (1-18:0, 2-16:1) transport, ER membrane-vacuolar membrane, no gene assigned.
- phosphatidyl-L-serine (1-18:1, 2-16:1) [k] ⇌ phosphatidyl-L-serine (1-18:1, 2-16:1) [z]. phosphatidyl-L-serine (1-18:1, 2-16:1) transport, ER membrane-vacuolar membrane, no gene assigned.
- phosphatidyl-L-serine (1-16:0, 2-18:1) [k] ⇌ phosphatidyl-L-serine (1-16:0, 2-18:1) [z]. phosphatidyl-L-serine (1-16:0, 2-18:1) transport, ER membrane-vacuolar membrane, no gene assigned.
- phosphatidyl-L-serine (1-16:1, 2-18:1) [k] ⇌ phosphatidyl-L-serine (1-16:1, 2-18:1) [z]. phosphatidyl-L-serine (1-16:1, 2-18:1) transport, ER membrane-vacuolar membrane, no gene assigned.
- phosphatidyl-L-serine (1-18:0, 2-18:1) [k] ⇌ phosphatidyl-L-serine (1-18:0, 2-18:1) [z]. phosphatidyl-L-serine (1-18:0, 2-18:1) transport, ER membrane-vacuolar membrane, no gene assigned.
- phosphatidyl-L-serine (1-18:1, 2-18:1) [k] ⇌ phosphatidyl-L-serine (1-18:1, 2-18:1) [z]. phosphatidyl-L-serine (1-18:1, 2-18:1) transport, ER membrane-vacuolar membrane, no gene assigned.
- 1-phosphatidyl-1D-myo-inositol 3-phosphate (1-16:0, 2-16:1) [z] ⇌ 1-phosphatidyl-1D-myo-inositol 3-phosphate (1-16:0, 2-16:1) [k]. 1-phosphatidyl-1D-myo-inositol 3-phosphate (1-16:0, 2-16:1) transport, vacuolar membrane-ER membrane, no gene assigned.
- 1-phosphatidyl-1D-myo-inositol 3-phosphate (1-16:1, 2-16:1) [z] ⇌ 1-phosphatidyl-1D-myo-inositol 3-phosphate (1-16:1, 2-16:1) [k]. 1-phosphatidyl-1D-myo-inositol 3-phosphate (1-16:1, 2-16:1) transport, vacuolar membrane-ER membrane, no gene assigned.
- 1-phosphatidyl-1D-myo-inositol 3-phosphate (1-18:0, 2-16:1) [z] ⇌ 1-phosphatidyl-1D-myo-inositol 3-phosphate (1-18:0, 2-16:1) [k]. 1-phosphatidyl-1D-myo-inositol 3-phosphate (1-18:0, 2-16:1) transport, vacuolar membrane-ER membrane, no gene assigned.
- 1-phosphatidyl-1D-myo-inositol 3-phosphate (1-18:1, 2-16:1) [z] ⇌ 1-phosphatidyl-1D-myo-inositol 3-phosphate (1-18:1, 2-16:1) [k]. 1-phosphatidyl-1D-myo-inositol 3-phosphate (1-18:1, 2-16:1) transport, vacuolar membrane-ER membrane, no gene assigned.
- 1-phosphatidyl-1D-myo-inositol 3-phosphate (1-16:0, 2-18:1) [z] ⇌ 1-phosphatidyl-1D-myo-inositol 3-phosphate (1-16:0, 2-18:1) [k]. 1-phosphatidyl-1D-myo-inositol 3-phosphate (1-16:0, 2-18:1) transport, vacuolar membrane-ER membrane, no gene assigned.
- 1-phosphatidyl-1D-myo-inositol 3-phosphate (1-16:1, 2-18:1) [z] ⇌ 1-phosphatidyl-1D-myo-inositol 3-phosphate (1-16:1, 2-18:1) [k]. 1-phosphatidyl-1D-myo-inositol 3-phosphate (1-16:1, 2-18:1) transport, vacuolar membrane-ER membrane, no gene assigned.
- 1-phosphatidyl-1D-myo-inositol 3-phosphate (1-18:0, 2-18:1) [z] ⇌ 1-phosphatidyl-1D-myo-inositol 3-phosphate (1-18:0, 2-18:1) [k]. 1-phosphatidyl-1D-myo-inositol 3-phosphate (1-18:0, 2-18:1) transport, vacuolar membrane-ER membrane, no gene assigned.
- 1-phosphatidyl-1D-myo-inositol 3-phosphate (1-18:1, 2-18:1) [z] ⇌ 1-phosphatidyl-1D-myo-inositol 3-phosphate (1-18:1, 2-18:1) [k]. 1-phosphatidyl-1D-myo-inositol 3-phosphate (1-18:1, 2-18:1) transport, vacuolar membrane-ER membrane, no gene assigned.
- phosphatidylcholine (1-16:0, 2-16:1) [k] ⇌ phosphatidylcholine (1-16:0, 2-16:1) [o]. phosphatidylcholine (1-16:0, 2-16:1) transport, ER membrane-cell envelope, no gene assigned.
- phosphatidylcholine (1-16:1, 2-16:1) [k] ⇌ phosphatidylcholine (1-16:1, 2-16:1) [o]. phosphatidylcholine (1-16:1, 2-16:1) transport, ER membrane-cell envelope, no gene assigned.
- phosphatidylcholine (1-18:0, 2-16:1) [k] ⇌ phosphatidylcholine (1-18:0, 2-16:1) [o]. phosphatidylcholine (1-18:0, 2-16:1) transport, ER membrane-cell envelope, no gene assigned.
- phosphatidylcholine (1-18:1, 2-16:1) [k] ⇌ phosphatidylcholine (1-18:1, 2-16:1) [o]. phosphatidylcholine (1-18:1, 2-16:1) transport, ER membrane-cell envelope, no gene assigned.
- phosphatidylcholine (1-16:0, 2-18:1) [k] ⇌ phosphatidylcholine (1-16:0, 2-18:1) [o]. phosphatidylcholine (1-16:0, 2-18:1) transport, ER membrane-cell envelope, no gene assigned.
- phosphatidylcholine (1-16:1, 2-18:1) [k] ⇌ phosphatidylcholine (1-16:1, 2-18:1) [o]. phosphatidylcholine (1-16:1, 2-18:1) transport, ER membrane-cell envelope, no gene assigned.
- phosphatidylcholine (1-18:0, 2-18:1) [k] ⇌ phosphatidylcholine (1-18:0, 2-18:1) [o]. phosphatidylcholine (1-18:0, 2-18:1) transport, ER membrane-cell envelope, no gene assigned.
- phosphatidylcholine (1-18:1, 2-18:1) [k] ⇌ phosphatidylcholine (1-18:1, 2-18:1) [o]. phosphatidylcholine (1-18:1, 2-18:1) transport, ER membrane-cell envelope, no gene assigned.
- phosphatidyl-L-serine (1-16:0, 2-16:1) [k] ⇌ phosphatidyl-L-serine (1-16:0, 2-16:1) [o]. phosphatidyl-L-serine (1-16:0, 2-16:1) transport, ER membrane-cell envelope, no gene assigned.
- phosphatidyl-L-serine (1-16:1, 2-16:1) [k] ⇌ phosphatidyl-L-serine (1-16:1, 2-16:1) [o]. phosphatidyl-L-serine (1-16:1, 2-16:1) transport, ER membrane-cell envelope, no gene assigned.
- phosphatidyl-L-serine (1-18:0, 2-16:1) [k] ⇌ phosphatidyl-L-serine (1-18:0, 2-16:1) [o]. phosphatidyl-L-serine (1-18:0, 2-16:1) transport, ER membrane-cell envelope, no gene assigned.
- phosphatidyl-L-serine (1-18:1, 2-16:1) [k] ⇌ phosphatidyl-L-serine (1-18:1, 2-16:1) [o]. phosphatidyl-L-serine (1-18:1, 2-16:1) transport, ER membrane-cell envelope, no gene assigned.
- phosphatidyl-L-serine (1-16:0, 2-18:1) [k] ⇌ phosphatidyl-L-serine (1-16:0, 2-18:1) [o]. phosphatidyl-L-serine (1-16:0, 2-18:1) transport, ER membrane-cell envelope, no gene assigned.
- phosphatidyl-L-serine (1-16:1, 2-18:1) [k] ⇌ phosphatidyl-L-serine (1-16:1, 2-18:1) [o]. phosphatidyl-L-serine (1-16:1, 2-18:1) transport, ER membrane-cell envelope, no gene assigned.
- phosphatidyl-L-serine (1-18:0, 2-18:1) [k] ⇌ phosphatidyl-L-serine (1-18:0, 2-18:1) [o]. phosphatidyl-L-serine (1-18:0, 2-18:1) transport, ER membrane-cell envelope, no gene assigned.
- phosphatidyl-L-serine (1-18:1, 2-18:1) [k] ⇌ phosphatidyl-L-serine (1-18:1, 2-18:1) [o]. phosphatidyl-L-serine (1-18:1, 2-18:1) transport, ER membrane-cell envelope, no gene assigned.
- lignoceric acid [o] ⇌ lignoceric acid [k]. lignoceric acid transport, cell envelope-ER membrane, no gene assigned.
- lignoceric acid [k] ⇌ lignoceric acid [compartment l]. lignoceric acid transport, ER membrane-lipid particle, no gene assigned.
- lignoceric acid [k] ⇌ lignoceric acid [extracellular space]. lignoceric acid transport, ER membrane-ER, no gene assigned.
- cerotic acid [o] ⇌ cerotic acid [k]. cerotic acid transport, cell envelope-ER membrane, no gene assigned.
- cerotic acid [k] ⇌ cerotic acid [compartment l]. cerotic acid transport, ER membrane-lipid particle, no gene assigned.
- cerotic acid [k] ⇌ cerotic acid [extracellular space]. cerotic acid transport, ER membrane-ER, no gene assigned.
- phosphatidate (1-16:0, 2-16:1) [o] ⇌ phosphatidate (1-16:0, 2-16:1) [k]. phosphatidate (1-16:0, 2-16:1) transport, cell envelope-ER membrane, no gene assigned.
- phosphatidate (1-16:0, 2-16:1) [k] ⇌ phosphatidate (1-16:0, 2-16:1) [compartment w]. phosphatidate (1-16:0, 2-16:1) transport, ER membrane-mitochondrial membrane, no gene assigned.
- phosphatidate (1-16:0, 2-16:1) [k] ⇌ phosphatidate (1-16:0, 2-16:1) [Golgi membrane] [compartment h]. phosphatidate (1-16:0, 2-16:1) transport, ER membrane-Golgi membrane, no gene assigned.
- phosphatidate (1-16:0, 2-16:1) [k] ⇌ phosphatidate (1-16:0, 2-16:1) [z]. phosphatidate (1-16:0, 2-16:1) transport, ER membrane-vacuolar membrane, no gene assigned.
- phosphatidate (1-16:1, 2-16:1) [o] ⇌ phosphatidate (1-16:1, 2-16:1) [k]. phosphatidate (1-16:1, 2-16:1) transport, cell envelope-ER membrane, no gene assigned.
- phosphatidate (1-16:1, 2-16:1) [k] ⇌ phosphatidate (1-16:1, 2-16:1) [compartment w]. phosphatidate (1-16:1, 2-16:1) transport, ER membrane-mitochondrial membrane, no gene assigned.
- phosphatidate (1-16:1, 2-16:1) [k] ⇌ phosphatidate (1-16:1, 2-16:1) [Golgi membrane] [compartment h]. phosphatidate (1-16:1, 2-16:1) transport, ER membrane-Golgi membrane, no gene assigned.
- phosphatidate (1-16:1, 2-16:1) [k] ⇌ phosphatidate (1-16:1, 2-16:1) [z]. phosphatidate (1-16:1, 2-16:1) transport, ER membrane-vacuolar membrane, no gene assigned.
- phosphatidate (1-18:0, 2-16:1) [o] ⇌ phosphatidate (1-18:0, 2-16:1) [k]. phosphatidate (1-18:0, 2-16:1) transport, cell envelope-ER membrane, no gene assigned.
- phosphatidate (1-18:0, 2-16:1) [k] ⇌ phosphatidate (1-18:0, 2-16:1) [compartment w]. phosphatidate (1-18:0, 2-16:1) transport, ER membrane-mitochondrial membrane, no gene assigned.
- phosphatidate (1-18:0, 2-16:1) [k] ⇌ phosphatidate (1-18:0, 2-16:1) [Golgi membrane] [compartment h]. phosphatidate (1-18:0, 2-16:1) transport, ER membrane-Golgi membrane, no gene assigned.
- phosphatidate (1-18:0, 2-16:1) [k] ⇌ phosphatidate (1-18:0, 2-16:1) [z]. phosphatidate (1-18:0, 2-16:1) transport, ER membrane-vacuolar membrane, no gene assigned.
- phosphatidate (1-18:1, 2-16:1) [o] ⇌ phosphatidate (1-18:1, 2-16:1) [k]. phosphatidate (1-18:1, 2-16:1) transport, cell envelope-ER membrane, no gene assigned.
- phosphatidate (1-18:1, 2-16:1) [k] ⇌ phosphatidate (1-18:1, 2-16:1) [compartment w]. phosphatidate (1-18:1, 2-16:1) transport, ER membrane-mitochondrial membrane, no gene assigned.
- phosphatidate (1-18:1, 2-16:1) [k] ⇌ phosphatidate (1-18:1, 2-16:1) [Golgi membrane] [compartment h]. phosphatidate (1-18:1, 2-16:1) transport, ER membrane-Golgi membrane, no gene assigned.
- phosphatidate (1-18:1, 2-16:1) [k] ⇌ phosphatidate (1-18:1, 2-16:1) [z]. phosphatidate (1-18:1, 2-16:1) transport, ER membrane-vacuolar membrane, no gene assigned.
- 1-phosphatidyl-1D-myo-inositol 4-phosphate (1-16:0, 2-16:1) [o] ⇌ 1-phosphatidyl-1D-myo-inositol 4-phosphate (1-16:0, 2-16:1) [k]. 1-phosphatidyl-1D-myo-inositol 4-phosphate (1-16:0, 2-16:1) transport, cell envelope-ER membrane, no gene assigned.
- 1-phosphatidyl-1D-myo-inositol 4-phosphate (1-16:1, 2-16:1) [o] ⇌ 1-phosphatidyl-1D-myo-inositol 4-phosphate (1-16:1, 2-16:1) [k]. 1-phosphatidyl-1D-myo-inositol 4-phosphate (1-16:1, 2-16:1) transport, cell envelope-ER membrane, no gene assigned.
- 1-phosphatidyl-1D-myo-inositol 4-phosphate (1-18:0, 2-16:1) [o] ⇌ 1-phosphatidyl-1D-myo-inositol 4-phosphate (1-18:0, 2-16:1) [k]. 1-phosphatidyl-1D-myo-inositol 4-phosphate (1-18:0, 2-16:1) transport, cell envelope-ER membrane, no gene assigned.
- 1-phosphatidyl-1D-myo-inositol 4-phosphate (1-18:1, 2-16:1) [o] ⇌ 1-phosphatidyl-1D-myo-inositol 4-phosphate (1-18:1, 2-16:1) [k]. 1-phosphatidyl-1D-myo-inositol 4-phosphate (1-18:1, 2-16:1) transport, cell envelope-ER membrane, no gene assigned.
- 1-phosphatidyl-1D-myo-inositol 4-phosphate (1-16:0, 2-18:1) [o] ⇌ 1-phosphatidyl-1D-myo-inositol 4-phosphate (1-16:0, 2-18:1) [k]. 1-phosphatidyl-1D-myo-inositol 4-phosphate (1-16:0, 2-18:1) transport, cell envelope-ER membrane, no gene assigned.
- 1-phosphatidyl-1D-myo-inositol 4-phosphate (1-16:1, 2-18:1) [o] ⇌ 1-phosphatidyl-1D-myo-inositol 4-phosphate (1-16:1, 2-18:1) [k]. 1-phosphatidyl-1D-myo-inositol 4-phosphate (1-16:1, 2-18:1) transport, cell envelope-ER membrane, no gene assigned.
- 1-phosphatidyl-1D-myo-inositol 4-phosphate (1-18:0, 2-18:1) [o] ⇌ 1-phosphatidyl-1D-myo-inositol 4-phosphate (1-18:0, 2-18:1) [k]. 1-phosphatidyl-1D-myo-inositol 4-phosphate (1-18:0, 2-18:1) transport, cell envelope-ER membrane, no gene assigned.
- 1-phosphatidyl-1D-myo-inositol 4-phosphate (1-18:1, 2-18:1) [o] ⇌ 1-phosphatidyl-1D-myo-inositol 4-phosphate (1-18:1, 2-18:1) [k]. 1-phosphatidyl-1D-myo-inositol 4-phosphate (1-18:1, 2-18:1) transport, cell envelope-ER membrane, no gene assigned.
- 1-phosphatidyl-1D-myo-inositol 4,5-bisphosphate (1-16:0, 2-16:1) [o] ⇌ 1-phosphatidyl-1D-myo-inositol 4,5-bisphosphate (1-16:0, 2-16:1) [k]. 1-phosphatidyl-1D-myo-inositol 4,5-bisphosphate (1-16:0, 2-16:1) transport, cell envelope-ER membrane, no gene assigned.
- 1-phosphatidyl-1D-myo-inositol 4,5-bisphosphate (1-16:1, 2-16:1) [o] ⇌ 1-phosphatidyl-1D-myo-inositol 4,5-bisphosphate (1-16:1, 2-16:1) [k]. 1-phosphatidyl-1D-myo-inositol 4,5-bisphosphate (1-16:1, 2-16:1) transport, cell envelope-ER membrane, no gene assigned.
- 1-phosphatidyl-1D-myo-inositol 4,5-bisphosphate (1-18:0, 2-16:1) [o] ⇌ 1-phosphatidyl-1D-myo-inositol 4,5-bisphosphate (1-18:0, 2-16:1) [k]. 1-phosphatidyl-1D-myo-inositol 4,5-bisphosphate (1-18:0, 2-16:1) transport, cell envelope-ER membrane, no gene assigned.
- 1-phosphatidyl-1D-myo-inositol 4,5-bisphosphate (1-18:1, 2-16:1) [o] ⇌ 1-phosphatidyl-1D-myo-inositol 4,5-bisphosphate (1-18:1, 2-16:1) [k]. 1-phosphatidyl-1D-myo-inositol 4,5-bisphosphate (1-18:1, 2-16:1) transport, cell envelope-ER membrane, no gene assigned.
- 1-phosphatidyl-1D-myo-inositol 4,5-bisphosphate (1-16:0, 2-18:1) [o] ⇌ 1-phosphatidyl-1D-myo-inositol 4,5-bisphosphate (1-16:0, 2-18:1) [k]. 1-phosphatidyl-1D-myo-inositol 4,5-bisphosphate (1-16:0, 2-18:1) transport, cell envelope-ER membrane, no gene assigned.
- 1-phosphatidyl-1D-myo-inositol 4,5-bisphosphate (1-16:1, 2-18:1) [o] ⇌ 1-phosphatidyl-1D-myo-inositol 4,5-bisphosphate (1-16:1, 2-18:1) [k]. 1-phosphatidyl-1D-myo-inositol 4,5-bisphosphate (1-16:1, 2-18:1) transport, cell envelope-ER membrane, no gene assigned.
- 1-phosphatidyl-1D-myo-inositol 4,5-bisphosphate (1-18:0, 2-18:1) [o] ⇌ 1-phosphatidyl-1D-myo-inositol 4,5-bisphosphate (1-18:0, 2-18:1) [k]. 1-phosphatidyl-1D-myo-inositol 4,5-bisphosphate (1-18:0, 2-18:1) transport, cell envelope-ER membrane, no gene assigned.
- 1-phosphatidyl-1D-myo-inositol 4,5-bisphosphate (1-18:1, 2-18:1) [o] ⇌ 1-phosphatidyl-1D-myo-inositol 4,5-bisphosphate (1-18:1, 2-18:1) [k]. 1-phosphatidyl-1D-myo-inositol 4,5-bisphosphate (1-18:1, 2-18:1) transport, cell envelope-ER membrane, no gene assigned.
- zymosteryl palmitoleate [k] ⇌ zymosteryl palmitoleate [o]. zymosteryl palmitoleate transport, ER membrane-cell envelope, no gene assigned.
- zymosteryl oleate [k] ⇌ zymosteryl oleate [o]. zymosteryl oleate transport, ER membrane-cell envelope, no gene assigned.
- phosphate [extracellular space] → phosphate [k]. phosphate transport, ER-ER membrane, no gene assigned.
- 1-phosphatidyl-1D-myo-inositol 3-phosphate (1-16:0, 2-16:1) [z] ⇌ 1-phosphatidyl-1D-myo-inositol 3-phosphate (1-16:0, 2-16:1) [Golgi membrane] [compartment h]. 1-phosphatidyl-1D-myo-inositol 3-phosphate (1-16:0, 2-16:1) transport, vacuolar membrane-Golgi membrane, no gene assigned.
- 1-phosphatidyl-1D-myo-inositol 3-phosphate (1-16:1, 2-16:1) [z] ⇌ 1-phosphatidyl-1D-myo-inositol 3-phosphate (1-16:1, 2-16:1) [Golgi membrane] [compartment h]. 1-phosphatidyl-1D-myo-inositol 3-phosphate (1-16:1, 2-16:1) transport, vacuolar membrane-Golgi membrane, no gene assigned.
- 1-phosphatidyl-1D-myo-inositol 3-phosphate (1-18:0, 2-16:1) [z] ⇌ 1-phosphatidyl-1D-myo-inositol 3-phosphate (1-18:0, 2-16:1) [Golgi membrane] [compartment h]. 1-phosphatidyl-1D-myo-inositol 3-phosphate (1-18:0, 2-16:1) transport, vacuolar membrane-Golgi membrane, no gene assigned.
- 1-phosphatidyl-1D-myo-inositol 3-phosphate (1-18:1, 2-16:1) [z] ⇌ 1-phosphatidyl-1D-myo-inositol 3-phosphate (1-18:1, 2-16:1) [Golgi membrane] [compartment h]. 1-phosphatidyl-1D-myo-inositol 3-phosphate (1-18:1, 2-16:1) transport, vacuolar membrane-Golgi membrane, no gene assigned.
- 1-phosphatidyl-1D-myo-inositol 3-phosphate (1-16:0, 2-18:1) [z] ⇌ 1-phosphatidyl-1D-myo-inositol 3-phosphate (1-16:0, 2-18:1) [Golgi membrane] [compartment h]. 1-phosphatidyl-1D-myo-inositol 3-phosphate (1-16:0, 2-18:1) transport, vacuolar membrane-Golgi membrane, no gene assigned.
- 1-phosphatidyl-1D-myo-inositol 3-phosphate (1-16:1, 2-18:1) [z] ⇌ 1-phosphatidyl-1D-myo-inositol 3-phosphate (1-16:1, 2-18:1) [Golgi membrane] [compartment h]. 1-phosphatidyl-1D-myo-inositol 3-phosphate (1-16:1, 2-18:1) transport, vacuolar membrane-Golgi membrane, no gene assigned.
- 1-phosphatidyl-1D-myo-inositol 3-phosphate (1-18:0, 2-18:1) [z] ⇌ 1-phosphatidyl-1D-myo-inositol 3-phosphate (1-18:0, 2-18:1) [Golgi membrane] [compartment h]. 1-phosphatidyl-1D-myo-inositol 3-phosphate (1-18:0, 2-18:1) transport, vacuolar membrane-Golgi membrane, no gene assigned.
- 1-phosphatidyl-1D-myo-inositol 3-phosphate (1-18:1, 2-18:1) [z] ⇌ 1-phosphatidyl-1D-myo-inositol 3-phosphate (1-18:1, 2-18:1) [Golgi membrane] [compartment h]. 1-phosphatidyl-1D-myo-inositol 3-phosphate (1-18:1, 2-18:1) transport, vacuolar membrane-Golgi membrane, no gene assigned.
- 1-phosphatidyl-1D-myo-inositol 3,5-bisphosphate (1-16:0, 2-16:1) [z] ⇌ 1-phosphatidyl-1D-myo-inositol 3,5-bisphosphate (1-16:0, 2-16:1) [o]. 1-phosphatidyl-1D-myo-inositol 3,5-bisphosphate (1-16:0, 2-16:1) transport, vacuolar membrane-cell envelope, no gene assigned.
- 1-phosphatidyl-1D-myo-inositol 3,5-bisphosphate (1-16:1, 2-16:1) [z] ⇌ 1-phosphatidyl-1D-myo-inositol 3,5-bisphosphate (1-16:1, 2-16:1) [o]. 1-phosphatidyl-1D-myo-inositol 3,5-bisphosphate (1-16:1, 2-16:1) transport, vacuolar membrane-cell envelope, no gene assigned.
- 1-phosphatidyl-1D-myo-inositol 3,5-bisphosphate (1-18:0, 2-16:1) [z] ⇌ 1-phosphatidyl-1D-myo-inositol 3,5-bisphosphate (1-18:0, 2-16:1) [o]. 1-phosphatidyl-1D-myo-inositol 3,5-bisphosphate (1-18:0, 2-16:1) transport, vacuolar membrane-cell envelope, no gene assigned.
- 1-phosphatidyl-1D-myo-inositol 3,5-bisphosphate (1-18:1, 2-16:1) [z] ⇌ 1-phosphatidyl-1D-myo-inositol 3,5-bisphosphate (1-18:1, 2-16:1) [o]. 1-phosphatidyl-1D-myo-inositol 3,5-bisphosphate (1-18:1, 2-16:1) transport, vacuolar membrane-cell envelope, no gene assigned.
- 1-phosphatidyl-1D-myo-inositol 3,5-bisphosphate (1-16:0, 2-18:1) [z] ⇌ 1-phosphatidyl-1D-myo-inositol 3,5-bisphosphate (1-16:0, 2-18:1) [o]. 1-phosphatidyl-1D-myo-inositol 3,5-bisphosphate (1-16:0, 2-18:1) transport, vacuolar membrane-cell envelope, no gene assigned.
- 1-phosphatidyl-1D-myo-inositol 3,5-bisphosphate (1-16:1, 2-18:1) [z] ⇌ 1-phosphatidyl-1D-myo-inositol 3,5-bisphosphate (1-16:1, 2-18:1) [o]. 1-phosphatidyl-1D-myo-inositol 3,5-bisphosphate (1-16:1, 2-18:1) transport, vacuolar membrane-cell envelope, no gene assigned.
- 1-phosphatidyl-1D-myo-inositol 3,5-bisphosphate (1-18:0, 2-18:1) [z] ⇌ 1-phosphatidyl-1D-myo-inositol 3,5-bisphosphate (1-18:0, 2-18:1) [o]. 1-phosphatidyl-1D-myo-inositol 3,5-bisphosphate (1-18:0, 2-18:1) transport, vacuolar membrane-cell envelope, no gene assigned.
- 1-phosphatidyl-1D-myo-inositol 3,5-bisphosphate (1-18:1, 2-18:1) [z] ⇌ 1-phosphatidyl-1D-myo-inositol 3,5-bisphosphate (1-18:1, 2-18:1) [o]. 1-phosphatidyl-1D-myo-inositol 3,5-bisphosphate (1-18:1, 2-18:1) transport, vacuolar membrane-cell envelope, no gene assigned.
- H+ [mitochondrion] ⇌ H+ [compartment w]. H+ transport, mitochondrion-mitochondrial membrane, no gene assigned.
- CMP [mitochondrion] ⇌ CMP [compartment w]. CMP transport, mitochondrion-mitochondrial membrane, no gene assigned.
- phosphate [mitochondrion] ⇌ phosphate [compartment w]. phosphate transport, mitochondrion-mitochondrial membrane, no gene assigned.
- diphosphate [mitochondrion] ⇌ diphosphate [compartment w]. diphosphate transport, mitochondrion-mitochondrial membrane, no gene assigned.
- ergosterol-ester [k] ⇌ ergosterol-ester [cytosol]. ergosterol ester transport, ER membrane-cytoplasm, no gene assigned.
- phosphatidyl-L-serine [k] ⇌ phosphatidyl-L-serine [cytosol]. phosphatidyl-L-serine transport, ER membrane-cytoplasm, no gene assigned.
- phosphatidylcholine [k] ⇌ phosphatidylcholine [cytosol]. phosphatidylcholine transport, ER membrane-cytoplasm, no gene assigned.
- phosphatidylethanolamine [k] ⇌ phosphatidylethanolamine [cytosol]. phosphatidylethanolamine transport, ER membrane-cytoplasm, no gene assigned.
- triglyceride [k] ⇌ triglyceride [cytosol]. triglyceride transport, ER membrane-cytoplasm, no gene assigned.
- heme a [mitochondrion] ⇌ heme a [cytosol]. heme a transport, no gene assigned.
- CoA [cytosol] + L-2-amino-3-oxobutanoate [cytosol] ⇌ acetyl-CoA [mitochondrion] + s_1005 [cytosol]. mitochondrial glycine acetyl transferase, encoded by NAT1 or NAT2 or ARD1.
- H2O [cytosol] + spermidine [cytosol] + ubiquinone-6 [mitochondrion] → 4-aminobutanal [cytosol] + trimethylenediamine [cytosol] + Ubiquinol-6 [mitochondrion]. deoxyhypusine synthase, cytosolic/mitochondrial, encoded by DYS1.
- 4-aminobutanal [cytosol] ⇌ 4-aminobutanal [mitochondrion]. 4-aminobutanal transport, no gene assigned.
- putrescine [cytosol] → putrescine [compartment x]. putrescine excretion, encoded by TPO5.
- H+ [cytosol] + putrescine [compartment x] ⇌ H+ [compartment x] + putrescine [cytosol]. putrescine transport, encoded by TPO4 or TPO1.
- putrescine [cytosol] + H+ [vacuole] ⇌ H+ [cytosol] + putrescine [vacuole]. putrescine transport, encoded by TPO4 or TPO1.
- spermidine [cytosol] → spermidine [compartment x]. spermidine excretion, encoded by TPO5.
- H+ [cytosol] + spermidine [compartment x] ⇌ H+ [compartment x] + spermidine [cytosol]. spermidine transport, encoded by TPO4 or AGP2 or GAP1 or DUR3 or SAM3 or TPO1.
- spermidine [cytosol] + H+ [vacuole] ⇌ H+ [cytosol] + spermidine [vacuole]. spermidine transport, encoded by TPO4 or TPO1.